One subsystem of Staphylococcus_aureus_subsp._aureus_Mu3_SEED_model (yw595/SEED), a genome-scale metabolic model of Staphylococcus aureus subsp. aureus Mu3: 5 reactions and 3 genes.

- NAD + Glycerate <=> NADH + H+ + Hydroxypyruvate in the cytosol. D-Glycerate:NADP+ 2-oxidoreductase (EC 1.1.1.26), encoded by (peg.851) or (peg.2115).
- NADP + Glycerate <=> NADPH + H+ + Hydroxypyruvate in the cytosol. D-Glycerate:NADP+ 2-oxidoreductase (EC 1.1.1.79), encoded by (peg.851) or (peg.2115).
- H2O + 2-Phosphoglycolate => Phosphate + H+ + Glycolate in the cytosol. 2-Phosphoglycolate phosphohydrolase (EC 3.1.3.18), encoded by peg.539.
- NAD + Glycolate <=> NADH + Glyoxalate + H+ in the cytosol. Glycolate:NAD+ oxidoreductase (EC 1.1.1.26), encoded by (peg.851) or (peg.2115).
- NADP + Glycolate <=> NADPH + Glyoxalate + H+ in the cytosol. Glycolate:NADP+ oxidoreductase (EC 1.1.1.79), encoded by (peg.851) or (peg.2115).

Genes: peg.851, peg.2115, peg.539

Subsystem: Glycolate, glyoxylate interconversions